One subsystem of Model Exported from COBRA Toolbox (emilpaulitz/PCM), a genome-scale metabolic model of an organism or community that the file does not name: 8 reactions and 2 genes.

1. ATP:pyridoxal 5'-phosphotransferase, EC 2.7.1.35
   Adenosine 5-triphosphate + H+, proton + Pyridoxal + 0.44804 prot_standard -> Adenosine 5-diphosphate + Pyridoxal phosphate  (chloroplast)
   Note: Imported from aragem model, gpr from Uniprot

2. pyridoxamine-5'-phosphate:oxygen oxidoreductase (deaminating), EC 1.4.3.5
   H2O, water + O2, oxygen + H+, proton + Pyridoxamine phosphate + 0.499798 prot_Q9LTX3 -> Pyridoxal phosphate + Hydrogen peroxide + Ammonia  (chloroplast)
   Genes: At5g49970
   Note: Imported from aragem model, gpr from Uniprot

3. pyridoxine 5'-phosphate:oxygen oxidoreductase, EC 1.4.3.5
   O2, oxygen + Pyridoxine phosphate + 0.499798 prot_Q9LTX3 -> Pyridoxal phosphate + Hydrogen peroxide  (chloroplast)
   Genes: At5g49970
   Note: Imported from aragem model, gpr from Uniprot

4. pyridoxine:NADP+ 4-oxidoreductase, EC 1.1.1.65
   NADP+ + Pyridoxine + 3.7271 prot_Q56Y42 -> NADPH + H+, proton + Pyridoxal  (chloroplast)
   Genes: At5g53580
   Note: Imported from aragem model, gpr from Uniprot

5. pyridoxine:NADP+ 4-oxidoreductase (reversible), EC 1.1.1.65
   NADPH + H+, proton + Pyridoxal + 0.756709 prot_Q56Y42 -> NADP+ + Pyridoxine  (chloroplast)
   Genes: At5g53580
   Note: Imported from aragem model, gpr from Uniprot

6. ATP:pyridoxine 5'-phosphotransferase, EC 2.7.1.35
   Adenosine 5-triphosphate + H+, proton + Pyridoxine + 0.44804 prot_standard -> Adenosine 5-diphosphate + Pyridoxine phosphate  (chloroplast)
   Note: Imported from aragem model, gpr from Uniprot

7. pyridoxine-5'-phosphate phosphohydrolase, EC 3.1.3.74
   H2O, water + Pyridoxine phosphate + 0.44804 prot_standard -> Orthophosphate + 2 H+, proton + Pyridoxine  (chloroplast)
   Note: Imported from aragem model, gpr from Uniprot

8. ATP:pyridoxal 5'-phosphotransferase, EC 2.7.1.35
   Adenosine 5-triphosphate + H+, proton + Pyridoxamine + 0.44804 prot_standard -> Adenosine 5-diphosphate + Pyridoxamine phosphate  (chloroplast)
   Note: Imported from aragem model, gpr from Uniprot

Subsystem: MetaCyc:pyridoxal 5'-phosphate salvage II (plants)